ecModel_batch (SysBioChalmers/EnzymeConstrained_humanModels): Keratan sulfate degradation (part 1 of 2)
Organism: Homo sapiens
221 reactions and 20 genes.

1. (arm) (arm_HMR_7373)
   H2O + keratan sulfate I -> pmet_HMR_7373  (extracellular)
   Genes: FUCA2 or FUCA1

2. (No1) (HMR_7373No1)
   1.6244e-05 prot_Q9BTY2 + pmet_HMR_7373 -> 6-deoxy-L-galactose + keratan sulfate I, degradation product 1  (extracellular)
   Genes: FUCA2

3. (No2) (HMR_7373No2)
   1.6244e-05 prot_P04066 + pmet_HMR_7373 -> 6-deoxy-L-galactose + keratan sulfate I, degradation product 1  (extracellular)
   Genes: FUCA1

4. (arm) (arm_HMR_7375)
   H2O + keratan sulfate I -> pmet_HMR_7375  (lysosome)
   Genes: FUCA2 or FUCA1

5. (No1) (HMR_7375No1)
   1.6244e-05 prot_Q9BTY2 [extracellular] + pmet_HMR_7375 [lysosome] -> 6-deoxy-L-galactose [lysosome] + keratan sulfate I, degradation product 1 [lysosome]
   Genes: FUCA2

6. (No1) (HMR_7376No1)
   H2O [lysosome] + keratan sulfate I, degradation product 1 [lysosome] + 1.0684e-06 prot_P20933 [extracellular] -> L-asparagine [lysosome] + keratan sulfate I, degradation product 2 [lysosome]
   Genes: AGA

7. (No1) (HMR_7377No1)
   H2O [lysosome] + keratan sulfate I, degradation product 2 [lysosome] + 0.00013175 prot_Q8NFI3 [extracellular] -> keratan sulfate I, degradation product 3 [lysosome] + N-acetylglucosamine [lysosome]
   Genes: ENGASE

8. (arm) (arm_HMR_7378)
   H2O + keratan sulfate I, degradation product 3 -> pmet_HMR_7378  (lysosome)
   Genes: (ENSG00000184494 or NEU1 or ENSG00000223957 or ENSG00000227129 or ENSG00000227315 or ENSG00000228691 or ENSG00000234343 or ENSG00000234846) and CTSA and GALNS and GLB1

9. (No1) (HMR_7378No1)
   1.2077e-05 prot_Q99519 [extracellular] + pmet_HMR_7378 [lysosome] -> keratan sulfate I, degradation product 4 [lysosome] + N-acetylneuraminate [lysosome]
   Genes: ENSG00000184494

10. (arm) (arm_HMR_7379)
   H2O + keratan sulfate I, degradation product 4 -> pmet_HMR_7379  (lysosome)
   Genes: (ENSG00000184494 or NEU1 or ENSG00000223957 or ENSG00000227129 or ENSG00000227315 or ENSG00000228691 or ENSG00000234343 or ENSG00000234846) and CTSA and GALNS and GLB1

11. (No1) (HMR_7379No1)
   1.2077e-05 prot_Q99519 [extracellular] + pmet_HMR_7379 [lysosome] -> H+ [lysosome] + keratan sulfate I, degradation product 5 [lysosome] + sulfate [lysosome]
   Genes: ENSG00000184494

12. (arm) (arm_HMR_7380)
   2 H2O + keratan sulfate I, degradation product 5 -> pmet_HMR_7380  (lysosome)
   Genes: (ENSG00000184494 or NEU1 or ENSG00000223957 or ENSG00000227129 or ENSG00000227315 or ENSG00000228691 or ENSG00000234343 or ENSG00000234846) and CTSA and GALNS and GLB1

13. (No1) (HMR_7380No1)
   1.2077e-05 prot_Q99519 [extracellular] + pmet_HMR_7380 [lysosome] -> 2 galactose [lysosome] + keratan sulfate I, degradation product 6 [lysosome]
   Genes: ENSG00000184494

14. (No1) (HMR_7381No1)
   H2O [lysosome] + keratan sulfate I, degradation product 6 [lysosome] + 0.00018077 prot_P15586 [extracellular] -> H+ [lysosome] + keratan sulfate I, degradation product 7 [lysosome] + sulfate [lysosome]
   Genes: GNS

15. (arm) (arm_HMR_7383)
   2 H2O + keratan sulfate I, degradation product 7 -> pmet_HMR_7383  (lysosome)
   Genes: HEXB or HEXD or HEXA

16. (No1) (HMR_7383No1)
   2.0032e-07 prot_P07686 [extracellular] + pmet_HMR_7383 [lysosome] -> keratan sulfate I, degradation product 8 [lysosome] + 2 N-acetylglucosamine [lysosome]
   Genes: HEXB

17. (arm) (arm_HMR_7384)
   H2O + keratan sulfate I, degradation product 8 -> pmet_HMR_7384  (lysosome)
   Genes: (ENSG00000184494 or NEU1 or ENSG00000223957 or ENSG00000227129 or ENSG00000227315 or ENSG00000228691 or ENSG00000234343 or ENSG00000234846) and CTSA and GALNS and GLB1

18. (No1) (HMR_7384No1)
   1.2077e-05 prot_Q99519 [extracellular] + pmet_HMR_7384 [lysosome] -> galactose [lysosome] + keratan sulfate I, degradation product 9 [lysosome]
   Genes: ENSG00000184494

19. (No1) (HMR_7385No1)
   H2O [lysosome] + keratan sulfate I, degradation product 9 [lysosome] + 0.00018077 prot_P15586 [extracellular] -> H+ [lysosome] + keratan sulfate I, degradation product 10 [lysosome] + sulfate [lysosome]
   Genes: GNS

20. (arm) (arm_HMR_7386)
   H2O + keratan sulfate I, degradation product 10 -> pmet_HMR_7386  (lysosome)
   Genes: HEXB or HEXD or HEXA

21. (No1) (HMR_7386No1)
   2.0032e-07 prot_P07686 [extracellular] + pmet_HMR_7386 [lysosome] -> keratan sulfate I, degradation product 11 [lysosome] + N-acetylglucosamine [lysosome]
   Genes: HEXB

22. (arm) (arm_HMR_7388)
   H2O + keratan sulfate I, degradation product 11 -> pmet_HMR_7388  (lysosome)
   Genes: (ENSG00000184494 or NEU1 or ENSG00000223957 or ENSG00000227129 or ENSG00000227315 or ENSG00000228691 or ENSG00000234343 or ENSG00000234846) and CTSA and GALNS and GLB1

23. (No1) (HMR_7388No1)
   1.2077e-05 prot_Q99519 [extracellular] + pmet_HMR_7388 [lysosome] -> galactose [lysosome] + keratan sulfate I, degradation product 12 [lysosome]
   Genes: ENSG00000184494

24. (No1) (HMR_7389No1)
   H2O [lysosome] + keratan sulfate I, degradation product 12 [lysosome] + 0.00018077 prot_P15586 [extracellular] -> H+ [lysosome] + keratan sulfate I, degradation product 13 [lysosome] + sulfate [lysosome]
   Genes: GNS

25. (arm) (arm_HMR_7390)
   H2O + keratan sulfate I, degradation product 13 -> pmet_HMR_7390  (lysosome)
   Genes: HEXB or HEXD or HEXA

26. (No1) (HMR_7390No1)
   2.0032e-07 prot_P07686 [extracellular] + pmet_HMR_7390 [lysosome] -> keratan sulfate I, degradation product 14 [lysosome] + N-acetylglucosamine [lysosome]
   Genes: HEXB

27. (arm) (arm_HMR_7392)
   H2O + keratan sulfate I, degradation product 14 -> pmet_HMR_7392  (lysosome)
   Genes: (ENSG00000184494 or NEU1 or ENSG00000223957 or ENSG00000227129 or ENSG00000227315 or ENSG00000228691 or ENSG00000234343 or ENSG00000234846) and CTSA and GALNS and GLB1

28. (No1) (HMR_7392No1)
   1.2077e-05 prot_Q99519 [extracellular] + pmet_HMR_7392 [lysosome] -> galactose [lysosome] + keratan sulfate I, degradation product 15 [lysosome]
   Genes: ENSG00000184494

29. (No1) (HMR_7393No1)
   H2O [lysosome] + keratan sulfate I, degradation product 15 [lysosome] + 0.00018077 prot_P15586 [extracellular] -> H+ [lysosome] + keratan sulfate I, degradation product 16 [lysosome] + sulfate [lysosome]
   Genes: GNS

30. (arm) (arm_HMR_7394)
   H2O + keratan sulfate I, degradation product 16 -> pmet_HMR_7394  (lysosome)
   Genes: HEXB or HEXD or HEXA

31. (No1) (HMR_7394No1)
   2.0032e-07 prot_P07686 [extracellular] + pmet_HMR_7394 [lysosome] -> keratan sulfate I, degradation product 17 [lysosome] + N-acetylglucosamine [lysosome]
   Genes: HEXB

32. (arm) (arm_HMR_7396)
   H2O + keratan sulfate I, degradation product 17 -> pmet_HMR_7396  (lysosome)
   Genes: (ENSG00000184494 or NEU1 or ENSG00000223957 or ENSG00000227129 or ENSG00000227315 or ENSG00000228691 or ENSG00000234343 or ENSG00000234846) and CTSA and GALNS and GLB1

33. (No1) (HMR_7396No1)
   1.2077e-05 prot_Q99519 [extracellular] + pmet_HMR_7396 [lysosome] -> galactose [lysosome] + keratan sulfate I, degradation product 18 [lysosome]
   Genes: ENSG00000184494

34. (No1) (HMR_7397No1)
   H2O [lysosome] + keratan sulfate I, degradation product 18 [lysosome] + 0.00018077 prot_P15586 [extracellular] -> H+ [lysosome] + keratan sulfate I, degradation product 19 [lysosome] + sulfate [lysosome]
   Genes: GNS

35. (arm) (arm_HMR_7399)
   H2O + keratan sulfate I, degradation product 19 -> pmet_HMR_7399  (lysosome)
   Genes: HEXB or HEXD or HEXA

36. (No1) (HMR_7399No1)
   2.0032e-07 prot_P07686 [extracellular] + pmet_HMR_7399 [lysosome] -> keratan sulfate I, degradation product 20 [lysosome] + N-acetylglucosamine [lysosome]
   Genes: HEXB

37. (arm) (arm_HMR_7400)
   H2O + keratan sulfate I, degradation product 20 -> pmet_HMR_7400  (lysosome)
   Genes: (ENSG00000184494 or NEU1 or ENSG00000223957 or ENSG00000227129 or ENSG00000227315 or ENSG00000228691 or ENSG00000234343 or ENSG00000234846) and CTSA and GALNS and GLB1

38. (No1) (HMR_7400No1)
   1.2077e-05 prot_Q99519 [extracellular] + pmet_HMR_7400 [lysosome] -> galactose [lysosome] + keratan sulfate I, degradation product 21 [lysosome]
   Genes: ENSG00000184494

39. (No1) (HMR_7401No1)
   H2O [lysosome] + keratan sulfate I, degradation product 21 [lysosome] + 0.00018077 prot_P15586 [extracellular] -> H+ [lysosome] + keratan sulfate I, degradation product 22 [lysosome] + sulfate [lysosome]
   Genes: GNS

40. (arm) (arm_HMR_7402)
   H2O + keratan sulfate I, degradation product 22 -> pmet_HMR_7402  (lysosome)
   Genes: HEXB or HEXD or HEXA

41. (No1) (HMR_7402No1)
   2.0032e-07 prot_P07686 [extracellular] + pmet_HMR_7402 [lysosome] -> keratan sulfate I, degradation product 23 [lysosome] + N-acetylglucosamine [lysosome]
   Genes: HEXB

42. (arm) (arm_HMR_7404)
   H2O + keratan sulfate I, degradation product 23 -> pmet_HMR_7404  (lysosome)
   Genes: (ENSG00000184494 or NEU1 or ENSG00000223957 or ENSG00000227129 or ENSG00000227315 or ENSG00000228691 or ENSG00000234343 or ENSG00000234846) and CTSA and GALNS and GLB1

43. (No1) (HMR_7404No1)
   1.2077e-05 prot_Q99519 [extracellular] + pmet_HMR_7404 [lysosome] -> galactose [lysosome] + keratan sulfate I, degradation product 24 [lysosome]
   Genes: ENSG00000184494

44. (No1) (HMR_7405No1)
   H2O [lysosome] + keratan sulfate I, degradation product 24 [lysosome] + 0.00018077 prot_P15586 [extracellular] -> H+ [lysosome] + keratan sulfate I, degradation product 25 [lysosome] + sulfate [lysosome]
   Genes: GNS

45. (arm) (arm_HMR_7406)
   H2O + keratan sulfate I, degradation product 25 -> pmet_HMR_7406  (lysosome)
   Genes: HEXB or HEXD or HEXA

46. (No1) (HMR_7406No1)
   2.0032e-07 prot_P07686 [extracellular] + pmet_HMR_7406 [lysosome] -> keratan sulfate I, degradation product 26 [lysosome] + N-acetylglucosamine [lysosome]
   Genes: HEXB

47. (arm) (arm_HMR_7408)
   H2O + keratan sulfate I, degradation product 26 -> pmet_HMR_7408  (lysosome)
   Genes: (ENSG00000184494 or NEU1 or ENSG00000223957 or ENSG00000227129 or ENSG00000227315 or ENSG00000228691 or ENSG00000234343 or ENSG00000234846) and CTSA and GALNS and GLB1

48. (No1) (HMR_7408No1)
   1.2077e-05 prot_Q99519 [extracellular] + pmet_HMR_7408 [lysosome] -> galactose [lysosome] + keratan sulfate I, degradation product 27 [lysosome]
   Genes: ENSG00000184494

49. (No1) (HMR_7409No1)
   H2O [lysosome] + keratan sulfate I, degradation product 27 [lysosome] + 0.00018077 prot_P15586 [extracellular] -> H+ [lysosome] + keratan sulfate I, degradation product 28 [lysosome] + sulfate [lysosome]
   Genes: GNS

50. (arm) (arm_HMR_7410)
   H2O + keratan sulfate I, degradation product 28 -> pmet_HMR_7410  (lysosome)
   Genes: HEXB or HEXD or HEXA

51. (No1) (HMR_7410No1)
   2.0032e-07 prot_P07686 [extracellular] + pmet_HMR_7410 [lysosome] -> keratan sulfate I, degradation product 29 [lysosome] + N-acetylglucosamine [lysosome]
   Genes: HEXB

52. (arm) (arm_HMR_7412)
   H2O + keratan sulfate I, degradation product 29 -> pmet_HMR_7412  (lysosome)
   Genes: (ENSG00000184494 or NEU1 or ENSG00000223957 or ENSG00000227129 or ENSG00000227315 or ENSG00000228691 or ENSG00000234343 or ENSG00000234846) and CTSA and GALNS and GLB1

53. (No1) (HMR_7412No1)
   1.2077e-05 prot_Q99519 [extracellular] + pmet_HMR_7412 [lysosome] -> galactose [lysosome] + keratan sulfate I, degradation product 30 [lysosome]
   Genes: ENSG00000184494

54. (No1) (HMR_7413No1)
   H2O [lysosome] + keratan sulfate I, degradation product 30 [lysosome] + 0.00018077 prot_P15586 [extracellular] -> H+ [lysosome] + keratan sulfate I, degradation product 31 [lysosome] + sulfate [lysosome]
   Genes: GNS

55. (arm) (arm_HMR_7414)
   H2O + keratan sulfate I, degradation product 31 -> pmet_HMR_7414  (lysosome)
   Genes: HEXB or HEXD or HEXA

56. (No1) (HMR_7414No1)
   2.0032e-07 prot_P07686 [extracellular] + pmet_HMR_7414 [lysosome] -> keratan sulfate I, degradation product 32 [lysosome] + N-acetylglucosamine [lysosome]
   Genes: HEXB

57. (arm) (arm_HMR_7416)
   H2O + keratan sulfate I, degradation product 32 -> pmet_HMR_7416  (lysosome)
   Genes: (ENSG00000184494 or NEU1 or ENSG00000223957 or ENSG00000227129 or ENSG00000227315 or ENSG00000228691 or ENSG00000234343 or ENSG00000234846) and CTSA and GALNS and GLB1

58. (No1) (HMR_7416No1)
   1.2077e-05 prot_Q99519 [extracellular] + pmet_HMR_7416 [lysosome] -> galactose [lysosome] + keratan sulfate I, degradation product 33 [lysosome]
   Genes: ENSG00000184494

59. (No1) (HMR_7417No1)
   H2O [lysosome] + keratan sulfate I, degradation product 33 [lysosome] + 0.00018077 prot_P15586 [extracellular] -> H+ [lysosome] + keratan sulfate I, degradation product 34 [lysosome] + sulfate [lysosome]
   Genes: GNS

60. (arm) (arm_HMR_7419)
   H2O + keratan sulfate I, degradation product 34 -> pmet_HMR_7419  (lysosome)
   Genes: HEXB or HEXD or HEXA

61. (No1) (HMR_7419No1)
   2.0032e-07 prot_P07686 [extracellular] + pmet_HMR_7419 [lysosome] -> keratan sulfate I, degradation product 35 [lysosome] + N-acetylglucosamine [lysosome]
   Genes: HEXB

62. (arm) (arm_HMR_7420)
   H2O + keratan sulfate I, degradation product 35 -> pmet_HMR_7420  (lysosome)
   Genes: (ENSG00000184494 or NEU1 or ENSG00000223957 or ENSG00000227129 or ENSG00000227315 or ENSG00000228691 or ENSG00000234343 or ENSG00000234846) and CTSA and GALNS and GLB1

63. (No1) (HMR_7420No1)
   1.2077e-05 prot_Q99519 [extracellular] + pmet_HMR_7420 [lysosome] -> galactose [lysosome] + keratan sulfate I, degradation product 36 [lysosome]
   Genes: ENSG00000184494

64. (No1) (HMR_7421No1)
   H2O [lysosome] + keratan sulfate I, degradation product 36 [lysosome] + 0.00018077 prot_P15586 [extracellular] -> H+ [lysosome] + keratan sulfate I, degradation product 37 [lysosome] + sulfate [lysosome]
   Genes: GNS

65. (arm) (arm_HMR_7422)
   H2O + keratan sulfate I, degradation product 37 -> pmet_HMR_7422  (lysosome)
   Genes: HEXB or HEXD or HEXA

66. (No1) (HMR_7422No1)
   2.0032e-07 prot_P07686 [extracellular] + pmet_HMR_7422 [lysosome] -> keratan sulfate I, degradation product 38 [lysosome] + N-acetylglucosamine [lysosome]
   Genes: HEXB

67. (arm) (arm_HMR_7424)
   H2O + keratan sulfate I, degradation product 38 -> pmet_HMR_7424  (lysosome)
   Genes: (ENSG00000184494 or NEU1 or ENSG00000223957 or ENSG00000227129 or ENSG00000227315 or ENSG00000228691 or ENSG00000234343 or ENSG00000234846) and CTSA and GALNS and GLB1

68. (No1) (HMR_7424No1)
   1.2077e-05 prot_Q99519 [extracellular] + pmet_HMR_7424 [lysosome] -> galactose [lysosome] + keratan sulfate I, degradation product 39 [lysosome]
   Genes: ENSG00000184494

69. (arm) (arm_HMR_7425)
   H2O + keratan sulfate I, degradation product 39 -> pmet_HMR_7425  (lysosome)
   Genes: HEXB or HEXD or HEXA

70. (No1) (HMR_7425No1)
   2.0032e-07 prot_P07686 [extracellular] + pmet_HMR_7425 [lysosome] -> keratan sulfate I, degradation product 40 [lysosome] + N-acetylglucosamine [lysosome]
   Genes: HEXB

71. (arm) (arm_HMR_7426)
   H2O + keratan sulfate I, degradation product 40 -> pmet_HMR_7426  (lysosome)
   Genes: (ENSG00000184494 or NEU1 or ENSG00000223957 or ENSG00000227129 or ENSG00000227315 or ENSG00000228691 or ENSG00000234343 or ENSG00000234846) and CTSA and GALNS and GLB1

72. (No1) (HMR_7426No1)
   1.2077e-05 prot_Q99519 [extracellular] + pmet_HMR_7426 [lysosome] -> galactose [lysosome] + keratan sulfate I, degradation product 41 [lysosome]
   Genes: ENSG00000184494

73. (arm) (arm_HMR_7427)
   H2O + keratan sulfate I, degradation product 41 -> pmet_HMR_7427  (lysosome)
   Genes: HEXB or HEXD or HEXA

74. (No1) (HMR_7427No1)
   2.0032e-07 prot_P07686 [extracellular] + pmet_HMR_7427 [lysosome] -> (alpha-D-mannosyl)2-beta-D-mannosyl-N-acetylglucosamine [lysosome] + N-acetylglucosamine [lysosome]
   Genes: HEXB

75. (No2) (HMR_7427No2)
   2.0032e-07 prot_Q8WVB3 [extracellular] + pmet_HMR_7427 [lysosome] -> (alpha-D-mannosyl)2-beta-D-mannosyl-N-acetylglucosamine [lysosome] + N-acetylglucosamine [lysosome]
   Genes: HEXD

76. (No3) (HMR_7427No3)
   2.0032e-07 prot_P06865 [extracellular] + pmet_HMR_7427 [lysosome] -> (alpha-D-mannosyl)2-beta-D-mannosyl-N-acetylglucosamine [lysosome] + N-acetylglucosamine [lysosome]
   Genes: HEXA

77. (No2) (HMR_7426No2)
   1.5632e-07 prot_P16278 [extracellular] + 1.5632e-07 prot_P10619 [extracellular] + 1.5632e-07 prot_Q99519 [extracellular] + 1.5632e-07 prot_P34059 [extracellular] + pmet_HMR_7426 [lysosome] -> galactose [lysosome] + keratan sulfate I, degradation product 41 [lysosome]
   Genes: NEU1

78. (No2) (HMR_7425No2)
   2.0032e-07 prot_Q8WVB3 [extracellular] + pmet_HMR_7425 [lysosome] -> keratan sulfate I, degradation product 40 [lysosome] + N-acetylglucosamine [lysosome]
   Genes: HEXD

79. (No3) (HMR_7425No3)
   2.0032e-07 prot_P06865 [extracellular] + pmet_HMR_7425 [lysosome] -> keratan sulfate I, degradation product 40 [lysosome] + N-acetylglucosamine [lysosome]
   Genes: HEXA

80. (No2) (HMR_7424No2)
   1.5632e-07 prot_P16278 [extracellular] + 1.5632e-07 prot_P10619 [extracellular] + 1.5632e-07 prot_Q99519 [extracellular] + 1.5632e-07 prot_P34059 [extracellular] + pmet_HMR_7424 [lysosome] -> galactose [lysosome] + keratan sulfate I, degradation product 39 [lysosome]
   Genes: NEU1

81. (No2) (HMR_7422No2)
   2.0032e-07 prot_Q8WVB3 [extracellular] + pmet_HMR_7422 [lysosome] -> keratan sulfate I, degradation product 38 [lysosome] + N-acetylglucosamine [lysosome]
   Genes: HEXD

82. (No3) (HMR_7422No3)
   2.0032e-07 prot_P06865 [extracellular] + pmet_HMR_7422 [lysosome] -> keratan sulfate I, degradation product 38 [lysosome] + N-acetylglucosamine [lysosome]
   Genes: HEXA

83. (arm) (arm_HMR_7423)
   2 H2O + keratan sulfate I, degradation product 36 -> pmet_HMR_7423  (lysosome)
   Genes: HEXB or HEXD or HEXA

84. (No1) (HMR_7423No1)
   2.0032e-07 prot_P07686 [extracellular] + pmet_HMR_7423 [lysosome] -> H+ [lysosome] + keratan sulfate I, degradation product 38 [lysosome] + N-acetylglucosamine [lysosome] + sulfate [lysosome]
   Genes: HEXB

85. (No2) (HMR_7423No2)
   2.0032e-07 prot_Q8WVB3 [extracellular] + pmet_HMR_7423 [lysosome] -> H+ [lysosome] + keratan sulfate I, degradation product 38 [lysosome] + N-acetylglucosamine [lysosome] + sulfate [lysosome]
   Genes: HEXD

86. (No3) (HMR_7423No3)
   2.0032e-07 prot_P06865 [extracellular] + pmet_HMR_7423 [lysosome] -> H+ [lysosome] + keratan sulfate I, degradation product 38 [lysosome] + N-acetylglucosamine [lysosome] + sulfate [lysosome]
   Genes: HEXA

87. (No2) (HMR_7420No2)
   1.5632e-07 prot_P16278 [extracellular] + 1.5632e-07 prot_P10619 [extracellular] + 1.5632e-07 prot_Q99519 [extracellular] + 1.5632e-07 prot_P34059 [extracellular] + pmet_HMR_7420 [lysosome] -> galactose [lysosome] + keratan sulfate I, degradation product 36 [lysosome]
   Genes: NEU1

88. (No2) (HMR_7419No2)
   2.0032e-07 prot_Q8WVB3 [extracellular] + pmet_HMR_7419 [lysosome] -> keratan sulfate I, degradation product 35 [lysosome] + N-acetylglucosamine [lysosome]
   Genes: HEXD

89. (No3) (HMR_7419No3)
   2.0032e-07 prot_P06865 [extracellular] + pmet_HMR_7419 [lysosome] -> keratan sulfate I, degradation product 35 [lysosome] + N-acetylglucosamine [lysosome]
   Genes: HEXA

90. (arm) (arm_HMR_7418)
   2 H2O + keratan sulfate I, degradation product 33 -> pmet_HMR_7418  (lysosome)
   Genes: HEXB or HEXD or HEXA

91. (No1) (HMR_7418No1)
   2.0032e-07 prot_P07686 [extracellular] + pmet_HMR_7418 [lysosome] -> H+ [lysosome] + keratan sulfate I, degradation product 35 [lysosome] + N-acetylglucosamine [lysosome] + sulfate [lysosome]
   Genes: HEXB

92. (No2) (HMR_7418No2)
   2.0032e-07 prot_Q8WVB3 [extracellular] + pmet_HMR_7418 [lysosome] -> H+ [lysosome] + keratan sulfate I, degradation product 35 [lysosome] + N-acetylglucosamine [lysosome] + sulfate [lysosome]
   Genes: HEXD

93. (No3) (HMR_7418No3)
   2.0032e-07 prot_P06865 [extracellular] + pmet_HMR_7418 [lysosome] -> H+ [lysosome] + keratan sulfate I, degradation product 35 [lysosome] + N-acetylglucosamine [lysosome] + sulfate [lysosome]
   Genes: HEXA

94. (No2) (HMR_7416No2)
   1.5632e-07 prot_P16278 [extracellular] + 1.5632e-07 prot_P10619 [extracellular] + 1.5632e-07 prot_Q99519 [extracellular] + 1.5632e-07 prot_P34059 [extracellular] + pmet_HMR_7416 [lysosome] -> galactose [lysosome] + keratan sulfate I, degradation product 33 [lysosome]
   Genes: NEU1

95. (No2) (HMR_7414No2)
   2.0032e-07 prot_Q8WVB3 [extracellular] + pmet_HMR_7414 [lysosome] -> keratan sulfate I, degradation product 32 [lysosome] + N-acetylglucosamine [lysosome]
   Genes: HEXD

96. (No3) (HMR_7414No3)
   2.0032e-07 prot_P06865 [extracellular] + pmet_HMR_7414 [lysosome] -> keratan sulfate I, degradation product 32 [lysosome] + N-acetylglucosamine [lysosome]
   Genes: HEXA

97. (arm) (arm_HMR_7415)
   2 H2O + keratan sulfate I, degradation product 30 -> pmet_HMR_7415  (lysosome)
   Genes: HEXB or HEXD or HEXA

98. (No1) (HMR_7415No1)
   2.0032e-07 prot_P07686 [extracellular] + pmet_HMR_7415 [lysosome] -> H+ [lysosome] + keratan sulfate I, degradation product 32 [lysosome] + N-acetylglucosamine [lysosome] + sulfate [lysosome]
   Genes: HEXB

99. (No2) (HMR_7415No2)
   2.0032e-07 prot_Q8WVB3 [extracellular] + pmet_HMR_7415 [lysosome] -> H+ [lysosome] + keratan sulfate I, degradation product 32 [lysosome] + N-acetylglucosamine [lysosome] + sulfate [lysosome]
   Genes: HEXD

100. (No3) (HMR_7415No3)
   2.0032e-07 prot_P06865 [extracellular] + pmet_HMR_7415 [lysosome] -> H+ [lysosome] + keratan sulfate I, degradation product 32 [lysosome] + N-acetylglucosamine [lysosome] + sulfate [lysosome]
   Genes: HEXA

101. (No2) (HMR_7412No2)
   1.5632e-07 prot_P16278 [extracellular] + 1.5632e-07 prot_P10619 [extracellular] + 1.5632e-07 prot_Q99519 [extracellular] + 1.5632e-07 prot_P34059 [extracellular] + pmet_HMR_7412 [lysosome] -> galactose [lysosome] + keratan sulfate I, degradation product 30 [lysosome]
   Genes: NEU1

102. (No2) (HMR_7410No2)
   2.0032e-07 prot_Q8WVB3 [extracellular] + pmet_HMR_7410 [lysosome] -> keratan sulfate I, degradation product 29 [lysosome] + N-acetylglucosamine [lysosome]
   Genes: HEXD

103. (No3) (HMR_7410No3)
   2.0032e-07 prot_P06865 [extracellular] + pmet_HMR_7410 [lysosome] -> keratan sulfate I, degradation product 29 [lysosome] + N-acetylglucosamine [lysosome]
   Genes: HEXA

104. (arm) (arm_HMR_7411)
   2 H2O + keratan sulfate I, degradation product 27 -> pmet_HMR_7411  (lysosome)
   Genes: HEXB or HEXD or HEXA

105. (No1) (HMR_7411No1)
   2.0032e-07 prot_P07686 [extracellular] + pmet_HMR_7411 [lysosome] -> H+ [lysosome] + keratan sulfate I, degradation product 29 [lysosome] + N-acetylglucosamine [lysosome] + sulfate [lysosome]
   Genes: HEXB

106. (No2) (HMR_7411No2)
   2.0032e-07 prot_Q8WVB3 [extracellular] + pmet_HMR_7411 [lysosome] -> H+ [lysosome] + keratan sulfate I, degradation product 29 [lysosome] + N-acetylglucosamine [lysosome] + sulfate [lysosome]
   Genes: HEXD

107. (No3) (HMR_7411No3)
   2.0032e-07 prot_P06865 [extracellular] + pmet_HMR_7411 [lysosome] -> H+ [lysosome] + keratan sulfate I, degradation product 29 [lysosome] + N-acetylglucosamine [lysosome] + sulfate [lysosome]
   Genes: HEXA

108. (No2) (HMR_7408No2)
   1.5632e-07 prot_P16278 [extracellular] + 1.5632e-07 prot_P10619 [extracellular] + 1.5632e-07 prot_Q99519 [extracellular] + 1.5632e-07 prot_P34059 [extracellular] + pmet_HMR_7408 [lysosome] -> galactose [lysosome] + keratan sulfate I, degradation product 27 [lysosome]
   Genes: NEU1

109. (No2) (HMR_7406No2)
   2.0032e-07 prot_Q8WVB3 [extracellular] + pmet_HMR_7406 [lysosome] -> keratan sulfate I, degradation product 26 [lysosome] + N-acetylglucosamine [lysosome]
   Genes: HEXD

110. (No3) (HMR_7406No3)
   2.0032e-07 prot_P06865 [extracellular] + pmet_HMR_7406 [lysosome] -> keratan sulfate I, degradation product 26 [lysosome] + N-acetylglucosamine [lysosome]
   Genes: HEXA

111. (arm) (arm_HMR_7407)
   2 H2O + keratan sulfate I, degradation product 24 -> pmet_HMR_7407  (lysosome)
   Genes: HEXB or HEXD or HEXA

112. (No1) (HMR_7407No1)
   2.0032e-07 prot_P07686 [extracellular] + pmet_HMR_7407 [lysosome] -> H+ [lysosome] + keratan sulfate I, degradation product 26 [lysosome] + N-acetylglucosamine [lysosome] + sulfate [lysosome]
   Genes: HEXB

113. (No2) (HMR_7407No2)
   2.0032e-07 prot_Q8WVB3 [extracellular] + pmet_HMR_7407 [lysosome] -> H+ [lysosome] + keratan sulfate I, degradation product 26 [lysosome] + N-acetylglucosamine [lysosome] + sulfate [lysosome]
   Genes: HEXD

114. (No3) (HMR_7407No3)
   2.0032e-07 prot_P06865 [extracellular] + pmet_HMR_7407 [lysosome] -> H+ [lysosome] + keratan sulfate I, degradation product 26 [lysosome] + N-acetylglucosamine [lysosome] + sulfate [lysosome]
   Genes: HEXA

115. (No2) (HMR_7404No2)
   1.5632e-07 prot_P16278 [extracellular] + 1.5632e-07 prot_P10619 [extracellular] + 1.5632e-07 prot_Q99519 [extracellular] + 1.5632e-07 prot_P34059 [extracellular] + pmet_HMR_7404 [lysosome] -> galactose [lysosome] + keratan sulfate I, degradation product 24 [lysosome]
   Genes: NEU1

116. (No2) (HMR_7402No2)
   2.0032e-07 prot_Q8WVB3 [extracellular] + pmet_HMR_7402 [lysosome] -> keratan sulfate I, degradation product 23 [lysosome] + N-acetylglucosamine [lysosome]
   Genes: HEXD